Limonene and pinene degradation in Lentilactobacillus diolivorans DSM 14421
Subsystem of Lactobacillus diolivorans DSM 14421 (Tjmoutinho/Lactobacillus), a genome-scale metabolic model of Lentilactobacillus diolivorans DSM 14421. It holds 3 reactions and 2 genes.
The model file names no subsystems; reactions are grouped by the subsystem or pathway that their identifiers have in BiGG, VMH, KEGG or MetaCyc, so a group may be only a fragment of its pathway.

reaction | equation | compartment | EC | gene rule | PMID
trans-2-Methyl-5-isopropylhexa-2,5-dienal dehydrogenase | H2O + NAD + trans-2-Methyl-5-isopropylhexa-2,5-dienal <-> NADH + 2 H+ + trans-2-Methyl-5-isopropylhexa-2,5-dienoic acid | cytosol | 1.2.1.- | 1423739_._3_._peg_._1790 | -
cis-2-Methyl-5-isopropylhexa-2,5-dienal dehydrogenase | H2O + NAD + cis-2-Methyl-5-isopropylhexa-2,5-dienal <-> NADH + 2 H+ + cis-2-Methyl-5-isopropylhexa-2,5-dienoic acid | cytosol | 1.2.1.- | 1423739_._3_._peg_._1790 | -
rxn04238 | H2O + 4-Isopropenyl-2-oxy-cyclohexanecarboxyl-CoA <-> H+ + 3-Isopropenylpimelyl-CoA | cytosol | 3.7.1.- | 1423739_._3_._peg_._2026 | -